Model Exported from COBRA Toolbox (emilpaulitz/PCM): MetaCyc:Calvin-Benson-Bassham cycle
Organism: an organism or community that the file does not name
11 reactions and 31 genes.

reaction | equation | compartment | EC | gene rule | PMID
D-Fructose-1,6-bisphosphate 1-phosphohydrolase | H2O, water + Fructose 1,6-bisphosphate => Orthophosphate + 2 H+, proton + D-Fructose 6-phosphate | chloroplast | 3.1.3.11 | LOC104433100 or LOC104433102 or lcl_NC_052612.1_prot_XP_010044046.1_1375 | -
D-glyceraldehyde-3-phosphate:NADP+ oxidoreductase (phosphorylating) | NADPH + H+, proton + 3-Phospho-D-glyceroyl phosphate => NADP+ + Orthophosphate + Glyceraldehyde 3-phosphate | chloroplast | 1.2.1.13, 1.2.1.59 | (lcl_NC_052620.1_prot_XP_010028899.1_1718 and lcl_NC_052617.1_prot_XP_010061201.2_1755) or (lcl_NC_052617.1_prot_XP_010061201.2_1755 and lcl_NC_052620.1_prot_XP_010028899.1_1718) | -
D-glyceraldehyde-3-phosphate aldose-ketose-isomerase | Glyceraldehyde 3-phosphate <=> Dihydroxyacetone phosphate | chloroplast | 5.3.1.1 | LOC104418911 or lcl_NC_052620.1_prot_XP_010028689.1_1573 | -
D-fructose-1,6-bisphosphate D-glyceraldehyde-3-phosphate-lyase (glycerone-phosphate-forming) | Fructose 1,6-bisphosphate <=> 4 H+, proton + Dihydroxyacetone phosphate + Glyceraldehyde 3-phosphate | chloroplast | 4.1.2.13 | LOC104418880 or LOC104433167 or LOC104453379 or lcl_NC_052613.1_prot_XP_010044133.2_3531 or lcl_NC_052618.1_prot_XP_010066215.2_1634 or lcl_NC_052620.1_prot_XP_010028648.1_1532 | -
D-Fructose 6-phosphate:D-glyceraldehyde-3-phosphate glycolaldehyde transferase | D-Fructose 6-phosphate + Glyceraldehyde 3-phosphate <=> 2 H+, proton + Xylulose 5-phosphate + Erythrose 4-phosphate | chloroplast | 2.2.1.1 | LOC104442252 or lcl_NC_052615.1_prot_XP_010053907.2_2482 | -
D-Ribulose-5-phosphate 3-epimerase | Ribulose 5-phosphate <=> Xylulose 5-phosphate | chloroplast | 5.1.3.1 | LOC104420003 or LOC104425987 or lcl_NC_052613.1_prot_XP_010030181.2_587 or lcl_NC_052618.1_prot_XP_039172789.1_1258 | -
sedoheptulose 1,7-bisphosphate D-glyceraldehyde-3-phosphate-lyase | Sedoheptulose 1,7-bisphosphate <=> Dihydroxyacetone phosphate + Erythrose 4-phosphate | chloroplast | 4.1.2.13 | LOC104418880 or LOC104433167 or LOC104453379 or lcl_NC_052613.1_prot_XP_010044133.2_3531 or lcl_NC_052618.1_prot_XP_010066215.2_1634 or lcl_NC_052620.1_prot_XP_010028648.1_1532 | -
Sedoheptulose 1,7-bisphosphate 1-phosphohydrolase | H2O, water + Sedoheptulose 1,7-bisphosphate => Orthophosphate + Sedoheptulose 7-phosphate | chloroplast | 3.1.3.11, 3.1.3.37 | LOC104421115 or LOC104433100 or LOC104433102 or lcl_NC_052621.1_prot_XP_010031259.2_351 | -
Ru5P kinase | Adenosine 5-triphosphate + Ribulose 5-phosphate => Adenosine 5-diphosphate + H+, proton + Ribulose 1,5-bisphosphate | chloroplast | 2.7.1.19 | LOC104442381 or LOC104444259 or lcl_NC_052619.1_prot_XP_010056208.2_136 | -
ATP:3-phospho-D-glycerate 1-phosphotransferase | Adenosine 5-triphosphate + 3-Phosphoglycerate <=> Adenosine 5-diphosphate + 3-Phospho-D-glyceroyl phosphate | chloroplast | 2.7.2.3 | LOC104448686 or lcl_NC_052617.1_prot_XP_010060861.1_1348 or lcl_NC_052617.1_prot_XP_010064085.2_5024 | -
RuBisCO | H2O, water + CO2, carbon dioxide + Ribulose 1,5-bisphosphate => 2 H+, proton + 2 3-Phosphoglycerate + rubisco carboxylation/oxygenation constraint | chloroplast | 4.1.1.39 | ((lcl_NC_052616.1_prot_XP_039169416.1_1772 or lcl_NC_052618.1_prot_XP_039172239.1_607 or rbcL_GeneID:9829664_ribulose) and lcl_NC_052613.1_prot_XP_010044264.2_3635) or ((lcl_NC_052616.1_prot_XP_039169416.1_1772 or lcl_NC_052618.1_prot_XP_039172239.1_607 or rbcL_GeneID:9829664_ribulose) and lcl_NC_052613.1_prot_XP_010044264.2_3635) or ((lcl_NC_052616.1_prot_XP_039169416.1_1772 or lcl_NC_052618.1_prot_XP_039172239.1_607 or rbcL_GeneID:9829664_ribulose) and lcl_NC_052613.1_prot_XP_010044264.2_3635) or ((lcl_NC_052616.1_prot_XP_039169416.1_1772 or lcl_NC_052618.1_prot_XP_039172239.1_607 or rbcL_GeneID:9829664_ribulose) and lcl_NC_052613.1_prot_XP_010044264.2_3635) | -

Genes: LOC104433100, LOC104433102, lcl_NC_052612.1_prot_XP_010044046.1_1375, LOC104418911, lcl_NC_052620.1_prot_XP_010028689.1_1573, lcl_NC_052620.1_prot_XP_010028899.1_1718, lcl_NC_052617.1_prot_XP_010061201.2_1755, LOC104442252, lcl_NC_052615.1_prot_XP_010053907.2_2482, LOC104418880, LOC104433167, LOC104453379, lcl_NC_052613.1_prot_XP_010044133.2_3531, lcl_NC_052618.1_prot_XP_010066215.2_1634, lcl_NC_052620.1_prot_XP_010028648.1_1532, LOC104448686, lcl_NC_052617.1_prot_XP_010060861.1_1348, lcl_NC_052617.1_prot_XP_010064085.2_5024, LOC104420003, LOC104425987, lcl_NC_052613.1_prot_XP_010030181.2_587, lcl_NC_052618.1_prot_XP_039172789.1_1258, LOC104421115, lcl_NC_052621.1_prot_XP_010031259.2_351, lcl_NC_052616.1_prot_XP_039169416.1_1772, lcl_NC_052618.1_prot_XP_039172239.1_607, rbcL_GeneID:9829664_ribulose, lcl_NC_052613.1_prot_XP_010044264.2_3635, LOC104442381, LOC104444259, lcl_NC_052619.1_prot_XP_010056208.2_136